Cysteine and methionine metabolism in Mycoplasma wenyonii str. Massachusetts
Subsystem of KBase model GCF_000277795.1, a genome-scale metabolic model of Mycoplasma wenyonii str. Massachusetts. It holds 3 reactions and 1 gene.
The model file names no subsystems; reactions are grouped by the subsystem or pathway that their identifiers have in BiGG, VMH, KEGG or MetaCyc, so a group may be only a fragment of its pathway.

1. L-Cysteine hydrogen-sulfide-lyase (deaminating; pyruvate-forming), EC 4.1.99.1, 4.4.1.1, 4.4.1.28
   NH3 + Pyruvate + H+ + H2S => H2O + L-Cysteine  (cytosol)
   KEGG R00782

2. 5-Methyltetrahydropteroyltri-L-glutamate:L-homocysteine S-methyltransferase, EC 2.1.1.14
   Homocysteine + 5-Methyltetrahydropteroyltri-L-glutamate => L-Methionine + Tetrahydropteroyltri-L-glutamate  (cytosol)
   KEGG R04405

3. ATP:L-methionine S-adenosyltransferase, EC 2.5.1.6
   H2O + ATP + L-Methionine => Phosphate + PPi + S-Adenosyl-L-methionine + H+  (cytosol)
   Genes: WEN_RS01555
   KEGG R00177